Pentose phosphate pathway in Enterococcus faecalis UAA823
Subsystem of AGORA2 Enterococcus faecalis UAA823, a genome-scale metabolic model of Enterococcus faecalis UAA823, version 2.01. It holds 21 reactions and 17 genes.

1. Deoxyribokinase (DRBK), EC 2.7.1.15
   ATP + 2-deoxy-D-ribose -> 2-deoxy-D-ribose 5-phosphate(2-) + ADP + H+  (cytosol)
   Genes: SC9_RS06025

2. 2-Deoxy-D-ribose-5-phosphate acetaldehyde-lyase (DRPAr), EC 4.1.2.4
   2-deoxy-D-ribose 5-phosphate(2-) <-> Acetaldehyde + Glyceraldehyde 3-phosphate  (cytosol)
   Genes: SC9_RS05040

3. Transketolase (TKT1), EC 2.2.1.1
   alpha-D-Ribose 5-phosphate + D-xylulose 5-phosphate(2-) <-> Glyceraldehyde 3-phosphate + Sedoheptulose 7-phosphate  (cytosol)
   Genes: 1157370.3.1588_42.peg

4. Transketolase (TKT2), EC 2.2.1.1
   D-Erythrose 4-phosphate + D-xylulose 5-phosphate(2-) <-> D-Fructose 6-phosphate + Glyceraldehyde 3-phosphate  (cytosol)
   Genes: 1157370.3.1588_42.peg

5. ATPSedoheptulose 7-phosphate 1-phosphotransferase (PFK_3), EC 2.7.1.11
   ATP + Sedoheptulose 7-phosphate -> ADP + H+ + Sedoheptulose 1,7-bisphosphate  (cytosol)
   Genes: SC9_RS11280

6. Sedoheptulose 1,7-bisphosphate D-glyceraldehyde-3-phosphate-lyase (FBA3), EC 4.1.2.13
   Sedoheptulose 1,7-bisphosphate <-> Dihydroxyacetone phosphate + D-Erythrose 4-phosphate  (cytosol)
   Genes: SC9_RS11960

7. 2-Deoxy-D-Ribose 1-Phosphate 1, 5-Phosphomutase Ec:5.4.2.7 (r0570)
   2-Deoxy-D-ribose 1-phosphate <-> 2-deoxy-D-ribose 5-phosphate(2-)  (cytosol)
   Genes: SC9_RS05080

8. glucose 6-phosphate dehydrogenase (G6PDH2)
   D-Glucose 6-phosphate + NADP+ -> 6-phospho-D-glucono-1,5-lactone + H+ + NADPH  (cytosol)
   Genes: SC9_RS11075

9. 6-Phosphogluconolactonase (PGL), EC 3.1.1.31
   6-phospho-D-glucono-1,5-lactone + H2O -> 6-Phospho-D-gluconate + H+  (cytosol)
   Genes: 1157370.3.1915_32.peg

10. 6-phosphogluconate dehydratase (EDD), EC 4.2.1.12
   6-Phospho-D-gluconate -> 2-Dehydro-3-deoxy-D-gluconate 6-phosphate + H2O  (cytosol)

11. 2-dehydro-3-deoxy-phosphogluconate aldolase (EDA), EC 4.1.2.14
   2-Dehydro-3-deoxy-D-gluconate 6-phosphate -> Glyceraldehyde 3-phosphate + Pyruvate  (cytosol)

12. Phosphogluconate Dehydrogenase (GND), EC 1.1.1.351, 1.1.1.44
   6-Phospho-D-gluconate + NADP+ -> CO2 + NADPH + D-ribulose 5-phosphate(2-)  (cytosol)
   Genes: 1157370.3.1072_18.peg or 1157370.3.2985_18.peg

13. Ribulose 5-Phosphate 3-Epimerase (RPE), EC 5.1.3.1
   D-ribulose 5-phosphate(2-) <-> D-xylulose 5-phosphate(2-)  (cytosol)
   Genes: SC9_RS06770

14. Ribose-5-Phosphate Isomerase (RPI), EC 5.3.1.6
   alpha-D-Ribose 5-phosphate <-> D-ribulose 5-phosphate(2-)  (cytosol)
   Genes: SC9_RS05130

15. Glucose dehydrogenase (ubiquinone-8 as acceptor) (GLCDe)
   D-glucose [extracellular space] + H2O [extracellular space] + Ubiquinone-8 [cytosol] -> D-gluconate [extracellular space] + H+ [extracellular space] + Ubiquinol-8 [cytosol]

16. Gluconate dehydratase (GLCND), EC 4.2.1.39
   D-gluconate -> 2-Dehydro-3-deoxy-D-gluconate + H2O  (cytosol)
   Genes: SC9_RS09015

17. gluconokinase (GNK), EC 2.7.1.12
   ATP + D-gluconate -> 6-Phospho-D-gluconate + ADP + H+  (cytosol)
   Genes: SC9_RS19680

18. Phosphopentomutase (PPM), EC 5.4.2.-, 5.4.2.2, 5.4.2.7
   alpha-D-Ribose 1-phosphate <-> alpha-D-Ribose 5-phosphate  (cytosol)
   Genes: SC9_RS05080

19. Phosphoribosylpyrophosphate Synthetase (PRPPS), EC 2.7.6.1
   ATP + alpha-D-Ribose 5-phosphate <-> AMP + H+ + 5-Phospho-alpha-D-ribose 1-diphosphate  (cytosol)
   Genes: SC9_RS06965 or SC9_RS16360

20. Ribokinase (RBK), EC 2.7.1.15
   ATP + D-ribose -> ADP + H+ + alpha-D-Ribose 5-phosphate  (cytosol)
   Genes: SC9_RS06025

21. Xylulokinase (XYLK), EC 2.7.1.17
   ATP + D-xylulose -> ADP + H+ + D-xylulose 5-phosphate(2-)  (cytosol)
   Genes: SC9_RS08965

Genes: SC9_RS06025, SC9_RS05040, SC9_RS11960, SC9_RS11075, SC9_RS09015, 1157370.3.1072_18.peg, 1157370.3.2985_18.peg, SC9_RS19680, SC9_RS11280, 1157370.3.1915_32.peg, SC9_RS05080, SC9_RS06965, SC9_RS16360, SC9_RS06770, SC9_RS05130, 1157370.3.1588_42.peg, SC9_RS08965